Cardiolipin Biosynthesis CL(i-13:0/15:0/18:2(9Z,11Z)/i-24:0) (SMP0680198)

Organism: Rattus norvegicus
Category: Metabolite Pathway / Metabolic
Propagated by homology from SMP0232719

Description
Cardiolipin (CL) is an important component of the inner mitochondrial membrane where it constitutes about 20% of the total lipid composition. It is essential for the optimal function of numerous enzymes that are involved in mitochondrial energy metabolism (Wikipedia). Cardiolipin biosynthesis occurs mainly in the mitochondria, but there also exists an alternative synthesis route for CDP-diacylglycerol that takes place in the endoplasmic reticulum. This second route may supplement this pathway. All membrane-localized enzymes are coloured dark green in the image. First, dihydroxyacetone phosphate (or glycerone phosphate) from glycolysis is used by the cytosolic enzyme glycerol-3-phosphate dehydrogenase [NAD(+)] to synthesize sn-glycerol 3-phosphate. Second, the mitochondrial outer membrane enzyme glycerol-3-phosphate acyltransferase esterifies an acyl-group to the sn-1 position of sn-glycerol 3-phosphate to form 1-acyl-sn-glycerol 3-phosphate (lysophosphatidic acid or LPA). Third, the enzyme 1-acyl-sn-glycerol-3-phosphate acyltransferase converts LPA into phosphatidic acid (PA or 1,2-diacyl-sn-glycerol 3-phosphate) by esterifying an acyl-group to the sn-2 position of the glycerol backbone. PA is then transferred to the inner mitochondrial membrane to continue cardiolipin synthesis. Fourth, magnesium-dependent phosphatidate cytidylyltransferase catalyzes the conversion of PA into CDP-diacylglycerol. Fifth, CDP-diacylglycerol--glycerol-3-phosphate 3-phosphatidyltransferase synthesizes phosphatidylglycerophosphate (PGP). Sixth, phosphatidylglycerophosphatase and protein-tyrosine phosphatase dephosphorylates PGP to form phosphatidylglycerol (PG). Last, cardiolipin synthase catalyzes the synthesis of cardiolipin by transferring a phosphatidyl group from a second CDP-diacylglycerol to PG. It requires a divalent metal cation cofactor.

References
PMID 15057822, PMID 22673903, PMID 15489334, PMID 15632090